pcSecYeast_NG (edkerk/pcSecYeastSpecies): Reactions with no subsystem (part 9 of 121)
Organism: Saccharomyces cerevisiae S288C
21536 reactions and 874 genes.

1756. YBR229C_ERNG_FLI_NG_Cwh41p_complex ER Glycan trimming I
   11 H2O + YBR229C_G3M9 => 11 D-glucose + YBR229C_G2M9  (endoplasmic reticulum)

1757. YBR229C_ERNG_FLII_NG_Rot2p_complex ER Glycan trimming II
   11 H2O + YBR229C_G2M9 => 11 D-glucose + YBR229C_G1M9  (endoplasmic reticulum)

1758. YBR229C_ERNG_FLIII_NG_Rot2p_complex ER Glycan trimming III
   11 H2O + YBR229C_G1M9 => 11 D-glucose + YBR229C_M9  (endoplasmic reticulum)

1759. YBR229C_ERNG_FLIV_NG_Mns1p_complex ER demanosylation I
   11 H2O + YBR229C_M9 => 11 D-mannose + YBR229C_M8  (endoplasmic reticulum)

1760. YBR229C_M8_s_COPII_normal_ERGL1A_sec_Sec12p_Sar1p_Sec23p_Sec24p_Erv29p_Bet1p_Bos1p_complex Pre budding complex forming for soluble proteins
   H2O + GTP + YBR229C_M8 => H+ + phosphate + GDP + YBR229C_M8_COP_coated  (endoplasmic reticulum)

1761. YBR229C M9 ERAD misfold sec Kar2p complex
   24 H2O + 24 ATP + YBR229C_M9 => 24 H+ + 24 phosphate + 24 ADP + YBR229C_M9_misf  (endoplasmic reticulum)

1762. YBR229C M9 ERAD2B
   YBR229C_M9_misf => YBR229C_M9_misf_G1  (endoplasmic reticulum)

1763. YBR229C_M9_ER demanosylation_s_ERAD3A_sec_Mns1p_complex
   11 H2O + YBR229C_M9_misf_G1 => 11 D-mannose + YBR229C_M9_misf_G2  (endoplasmic reticulum)

1764. YBR229C_M9_ERNG_FL_NG_Htm1p_Pdi1P complex ER demanosylation
   11 H2O + YBR229C_M9_misf_G2 => 11 D-mannose + YBR229C_M9_misf_G3  (endoplasmic reticulum)

1765. YBR229C M9 GPImisfoldII
   YBR229C_M9_misf_G3 => YBR229C_M9_misf_G4  (endoplasmic reticulum)

1766. YBR229C_M9_Survaliancecplx formation of misfoled protein_Yos9p_Hrd3p_Hrd1p_Usa1p_Der1p
   YBR229C_M9_misf_G4 => YBR229C_M9_misf_G5  (endoplasmic reticulum)

1767. YBR229C M9 cycle accumulation
   YBR229C_M9_misf => YBR229C_M9_misf2  (endoplasmic reticulum)

1768. YBR229C M9 cycle accumulation sec acc kar2p complex
   240 H2O + 240 ATP + YBR229C_M9_misf2 => 240 H+ + 240 phosphate + 240 ADP + YBR229C_M9_misfolding_acc  (endoplasmic reticulum)

1769. YBR241C_ERNG_NG_OSTC_complex ER N-glycosylation
   Glucose(3)Mannose(9)GlucoseNAc(2)-PP-dolichol + YBR241C => dolichyl phosphate + YBR241C_G3M9  (endoplasmic reticulum)

1770. YBR241C_ERNG_FLI_NG_Cwh41p_complex ER Glycan trimming I
   H2O + YBR241C_G3M9 => D-glucose + YBR241C_G2M9  (endoplasmic reticulum)

1771. YBR241C_ERNG_FLII_NG_Rot2p_complex ER Glycan trimming II
   H2O + YBR241C_G2M9 => D-glucose + YBR241C_G1M9  (endoplasmic reticulum)

1772. YBR241C_ERNG_FLIII_NG_Rot2p_complex ER Glycan trimming III
   H2O + YBR241C_G1M9 => D-glucose + YBR241C_M9  (endoplasmic reticulum)

1773. YBR241C_ERNG_FLIV_NG_Mns1p_complex ER demanosylation I
   H2O + YBR241C_M9 => D-mannose + YBR241C_M8  (endoplasmic reticulum)

1774. YBR241C_M8_COPII_TransM_ERGL1B_sec_Sec12p_Sar1p_Sec23p_Sec24p_Bet1p_Bos1p_complex Pre budding complex forming for soluble proteins
   H2O + GTP + YBR241C_M8 => H+ + phosphate + GDP + YBR241C_M8_COP_coated  (endoplasmic reticulum)

1775. YBR241C M9 ERAD misfold sec Kar2p complex
   12 H2O + 12 ATP + YBR241C_M9 => 12 H+ + 12 phosphate + 12 ADP + YBR241C_M9_misf  (endoplasmic reticulum)

1776. YBR241C M9 ERAD2B
   YBR241C_M9_misf => YBR241C_M9_misf_G1  (endoplasmic reticulum)

1777. YBR241C_M9_ER demanosylation_s_ERAD3A_sec_Mns1p_complex
   H2O + YBR241C_M9_misf_G1 => D-mannose + YBR241C_M9_misf_G2  (endoplasmic reticulum)

1778. YBR241C_M9_ERNG_FL_NG_Htm1p_Pdi1P complex ER demanosylation
   H2O + YBR241C_M9_misf_G2 => D-mannose + YBR241C_M9_misf_G3  (endoplasmic reticulum)

1779. YBR241C M9 GPImisfoldII
   YBR241C_M9_misf_G3 => YBR241C_M9_misf_G4  (endoplasmic reticulum)

1780. YBR241C_M9_Survaliancecplx formation of misfoled protein_Yos9p_Hrd3p_Hrd1p_Usa1p_Der1p
   YBR241C_M9_misf_G4 => YBR241C_M9_misf_G5  (endoplasmic reticulum)

1781. YBR241C M9 cycle accumulation
   YBR241C_M9_misf => YBR241C_M9_misf2  (endoplasmic reticulum)

1782. YBR241C M9 cycle accumulation sec acc kar2p complex
   120 H2O + 120 ATP + YBR241C_M9_misf2 => 120 H+ + 120 phosphate + 120 ADP + YBR241C_M9_misfolding_acc  (endoplasmic reticulum)

1783. YBR293W_ERNG_NG_OSTC_complex ER N-glycosylation
   Glucose(3)Mannose(9)GlucoseNAc(2)-PP-dolichol + YBR293W => dolichyl phosphate + YBR293W_G3M9  (endoplasmic reticulum)

1784. YBR293W_ERNG_FLI_NG_Cwh41p_complex ER Glycan trimming I
   H2O + YBR293W_G3M9 => D-glucose + YBR293W_G2M9  (endoplasmic reticulum)

1785. YBR293W_ERNG_FLII_NG_Rot2p_complex ER Glycan trimming II
   H2O + YBR293W_G2M9 => D-glucose + YBR293W_G1M9  (endoplasmic reticulum)

1786. YBR293W_ERNG_FLIII_NG_Rot2p_complex ER Glycan trimming III
   H2O + YBR293W_G1M9 => D-glucose + YBR293W_M9  (endoplasmic reticulum)

1787. YBR293W_ERNG_FLIV_NG_Mns1p_complex ER demanosylation I
   H2O + YBR293W_M9 => D-mannose + YBR293W_M8  (endoplasmic reticulum)

1788. YBR293W_M8_COPII_TransM_ERGL1B_sec_Sec12p_Sar1p_Sec23p_Sec24p_Bet1p_Bos1p_complex Pre budding complex forming for soluble proteins
   H2O + GTP + YBR293W_M8 => H+ + phosphate + GDP + YBR293W_M8_COP_coated  (endoplasmic reticulum)

1789. YBR293W M9 ERAD misfold sec Kar2p complex
   12 H2O + 12 ATP + YBR293W_M9 => 12 H+ + 12 phosphate + 12 ADP + YBR293W_M9_misf  (endoplasmic reticulum)

1790. YBR293W M9 ERAD2B
   YBR293W_M9_misf => YBR293W_M9_misf_G1  (endoplasmic reticulum)

1791. YBR293W_M9_ER demanosylation_s_ERAD3A_sec_Mns1p_complex
   H2O + YBR293W_M9_misf_G1 => D-mannose + YBR293W_M9_misf_G2  (endoplasmic reticulum)

1792. YBR293W_M9_ERNG_FL_NG_Htm1p_Pdi1P complex ER demanosylation
   H2O + YBR293W_M9_misf_G2 => D-mannose + YBR293W_M9_misf_G3  (endoplasmic reticulum)

1793. YBR293W M9 GPImisfoldII
   YBR293W_M9_misf_G3 => YBR293W_M9_misf_G4  (endoplasmic reticulum)

1794. YBR293W_M9_Survaliancecplx formation of misfoled protein_Yos9p_Hrd3p_Hrd1p_Usa1p_Der1p
   YBR293W_M9_misf_G4 => YBR293W_M9_misf_G5  (endoplasmic reticulum)

1795. YBR293W M9 cycle accumulation
   YBR293W_M9_misf => YBR293W_M9_misf2  (endoplasmic reticulum)

1796. YBR293W M9 cycle accumulation sec acc kar2p complex
   120 H2O + 120 ATP + YBR293W_M9_misf2 => 120 H+ + 120 phosphate + 120 ADP + YBR293W_M9_misfolding_acc  (endoplasmic reticulum)

1797. YBR294W_ERNG_NG_OSTC_complex ER N-glycosylation
   7 Glucose(3)Mannose(9)GlucoseNAc(2)-PP-dolichol + YBR294W => 7 dolichyl phosphate + YBR294W_G3M9  (endoplasmic reticulum)

1798. YBR294W_ERNG_FLI_NG_Cwh41p_complex ER Glycan trimming I
   7 H2O + YBR294W_G3M9 => 7 D-glucose + YBR294W_G2M9  (endoplasmic reticulum)

1799. YBR294W_ERNG_FLII_NG_Rot2p_complex ER Glycan trimming II
   7 H2O + YBR294W_G2M9 => 7 D-glucose + YBR294W_G1M9  (endoplasmic reticulum)

1800. YBR294W_ERNG_FLIII_NG_Rot2p_complex ER Glycan trimming III
   7 H2O + YBR294W_G1M9 => 7 D-glucose + YBR294W_M9  (endoplasmic reticulum)

1801. YBR294W_ERNG_FLIV_NG_Mns1p_complex ER demanosylation I
   7 H2O + YBR294W_M9 => 7 D-mannose + YBR294W_M8  (endoplasmic reticulum)

1802. YBR294W_M8_COPII_TransM_ERGL1B_sec_Sec12p_Sar1p_Sec23p_Sec24p_Bet1p_Bos1p_complex Pre budding complex forming for soluble proteins
   H2O + GTP + YBR294W_M8 => H+ + phosphate + GDP + YBR294W_M8_COP_coated  (endoplasmic reticulum)

1803. YBR294W M9 ERAD misfold sec Kar2p complex
   22 H2O + 22 ATP + YBR294W_M9 => 22 H+ + 22 phosphate + 22 ADP + YBR294W_M9_misf  (endoplasmic reticulum)

1804. YBR294W M9 ERAD2B
   YBR294W_M9_misf => YBR294W_M9_misf_G1  (endoplasmic reticulum)

1805. YBR294W_M9_ER demanosylation_s_ERAD3A_sec_Mns1p_complex
   7 H2O + YBR294W_M9_misf_G1 => 7 D-mannose + YBR294W_M9_misf_G2  (endoplasmic reticulum)

1806. YBR294W_M9_ERNG_FL_NG_Htm1p_Pdi1P complex ER demanosylation
   7 H2O + YBR294W_M9_misf_G2 => 7 D-mannose + YBR294W_M9_misf_G3  (endoplasmic reticulum)

1807. YBR294W M9 GPImisfoldII
   YBR294W_M9_misf_G3 => YBR294W_M9_misf_G4  (endoplasmic reticulum)

1808. YBR294W_M9_Survaliancecplx formation of misfoled protein_Yos9p_Hrd3p_Hrd1p_Usa1p_Der1p
   YBR294W_M9_misf_G4 => YBR294W_M9_misf_G5  (endoplasmic reticulum)

1809. YBR294W M9 cycle accumulation
   YBR294W_M9_misf => YBR294W_M9_misf2  (endoplasmic reticulum)

1810. YBR294W M9 cycle accumulation sec acc kar2p complex
   220 H2O + 220 ATP + YBR294W_M9_misf2 => 220 H+ + 220 phosphate + 220 ADP + YBR294W_M9_misfolding_acc  (endoplasmic reticulum)

1811. YCL043C_DSB_ERNG_NG_OSTC_complex ER N-glycosylation
   5 Glucose(3)Mannose(9)GlucoseNAc(2)-PP-dolichol + YCL043C_DSB => 5 dolichyl phosphate + YCL043C_DSB_G3M9  (endoplasmic reticulum)

1812. YCL043C_DSB_ERNG_FLI_NG_Cwh41p_complex ER Glycan trimming I
   5 H2O + YCL043C_DSB_G3M9 => 5 D-glucose + YCL043C_DSB_G2M9  (endoplasmic reticulum)

1813. YCL043C_DSB_ERNG_FLII_NG_Rot2p_complex ER Glycan trimming II
   5 H2O + YCL043C_DSB_G2M9 => 5 D-glucose + YCL043C_DSB_G1M9  (endoplasmic reticulum)

1814. YCL043C_DSB_ERNG_FLIII_NG_Rot2p_complex ER Glycan trimming III
   5 H2O + YCL043C_DSB_G1M9 => 5 D-glucose + YCL043C_DSB_M9  (endoplasmic reticulum)

1815. YCL043C_DSB_ERNG_FLIV_NG_Mns1p_complex ER demanosylation I
   5 H2O + YCL043C_DSB_M9 => 5 D-mannose + YCL043C_DSB_M8  (endoplasmic reticulum)

1816. YCL043C_DSB_M8_s_COPII_normal_ERGL1A_sec_Sec12p_Sar1p_Sec23p_Sec24p_Erv29p_Bet1p_Bos1p_complex Pre budding complex forming for soluble proteins
   H2O + GTP + YCL043C_DSB_M8 => H+ + phosphate + GDP + YCL043C_DSB_M8_COP_coated  (endoplasmic reticulum)

1817. YCL043C DSB M9 ERAD misfold sec Kar2p complex
   13 H2O + 13 ATP + YCL043C_DSB_M9 => 13 H+ + 13 phosphate + 13 ADP + YCL043C_DSB_M9_misf  (endoplasmic reticulum)

1818. YCL043C DSB M9 ERAD2A sec Pdi1p complex
   4 glutathione + YCL043C_DSB_M9_misf => 4 H+ + 2 glutathione disulfide + YCL043C_DSB_M9_misf_G1  (endoplasmic reticulum)

1819. YCL043C_DSB_M9_ER demanosylation_s_ERAD3A_sec_Mns1p_complex
   5 H2O + YCL043C_DSB_M9_misf_G1 => 5 D-mannose + YCL043C_DSB_M9_misf_G2  (endoplasmic reticulum)

1820. YCL043C_DSB_M9_ERNG_FL_NG_Htm1p_Pdi1P complex ER demanosylation
   5 H2O + YCL043C_DSB_M9_misf_G2 => 5 D-mannose + YCL043C_DSB_M9_misf_G3  (endoplasmic reticulum)

1821. YCL043C DSB M9 GPImisfoldII
   YCL043C_DSB_M9_misf_G3 => YCL043C_DSB_M9_misf_G4  (endoplasmic reticulum)

1822. YCL043C_DSB_M9_Survaliancecplx formation of misfoled protein_Yos9p_Hrd3p_Hrd1p_Usa1p_Der1p
   YCL043C_DSB_M9_misf_G4 => YCL043C_DSB_M9_misf_G5  (endoplasmic reticulum)

1823. YCL043C DSB M9 cycle accumulation sec pdi1p ero1p complex
   20 oxygen + 40 glutathione + YCL043C_DSB_M9_misf => 20 glutathione disulfide + 20 hydrogen peroxide + YCL043C_DSB_M9_misf2  (endoplasmic reticulum)

1824. YCL043C DSB M9 cycle accumulation sec acc kar2p complex
   130 H2O + 130 ATP + YCL043C_DSB_M9_misf2 => 130 H+ + 130 phosphate + 130 ADP + YCL043C_DSB_M9_misfolding_acc  (endoplasmic reticulum)

1825. YCL052C_ERNG_NG_OSTC_complex ER N-glycosylation
   5 Glucose(3)Mannose(9)GlucoseNAc(2)-PP-dolichol + YCL052C => 5 dolichyl phosphate + YCL052C_G3M9  (endoplasmic reticulum)

1826. YCL052C_ERNG_FLI_NG_Cwh41p_complex ER Glycan trimming I
   5 H2O + YCL052C_G3M9 => 5 D-glucose + YCL052C_G2M9  (endoplasmic reticulum)

1827. YCL052C_ERNG_FLII_NG_Rot2p_complex ER Glycan trimming II
   5 H2O + YCL052C_G2M9 => 5 D-glucose + YCL052C_G1M9  (endoplasmic reticulum)

1828. YCL052C_ERNG_FLIII_NG_Rot2p_complex ER Glycan trimming III
   5 H2O + YCL052C_G1M9 => 5 D-glucose + YCL052C_M9  (endoplasmic reticulum)

1829. YCL052C_ERNG_FLIV_NG_Mns1p_complex ER demanosylation I
   5 H2O + YCL052C_M9 => 5 D-mannose + YCL052C_M8  (endoplasmic reticulum)

1830. YCL052C_M8_COPII_TransM_ERGL1B_sec_Sec12p_Sar1p_Sec23p_Sec24p_Bet1p_Bos1p_complex Pre budding complex forming for soluble proteins
   H2O + GTP + YCL052C_M8 => H+ + phosphate + GDP + YCL052C_M8_COP_coated  (endoplasmic reticulum)

1831. YCL052C M9 ERAD misfold sec Kar2p complex
   10 H2O + 10 ATP + YCL052C_M9 => 10 H+ + 10 phosphate + 10 ADP + YCL052C_M9_misf  (endoplasmic reticulum)

1832. YCL052C M9 ERAD2B
   YCL052C_M9_misf => YCL052C_M9_misf_G1  (endoplasmic reticulum)

1833. YCL052C_M9_ER demanosylation_s_ERAD3A_sec_Mns1p_complex
   5 H2O + YCL052C_M9_misf_G1 => 5 D-mannose + YCL052C_M9_misf_G2  (endoplasmic reticulum)

1834. YCL052C_M9_ERNG_FL_NG_Htm1p_Pdi1P complex ER demanosylation
   5 H2O + YCL052C_M9_misf_G2 => 5 D-mannose + YCL052C_M9_misf_G3  (endoplasmic reticulum)

1835. YCL052C M9 GPImisfoldII
   YCL052C_M9_misf_G3 => YCL052C_M9_misf_G4  (endoplasmic reticulum)

1836. YCL052C M9 sec Cue1p Ubc6p Ubc7p Hrd1p Hrd3p Der1p complex
   YCL052C_M9_misf_G4 => YCL052C_M9_misf_G5  (endoplasmic reticulum)

1837. YCL052C M9 ERADM2 sec Cue1p Ubc6p Ubc7p Doa10p complex
   YCL052C_M9_misf_G4 => YCL052C_M9_misf_G5  (endoplasmic reticulum)

1838. YCL052C M9 cycle accumulation
   YCL052C_M9_misf => YCL052C_M9_misf2  (endoplasmic reticulum)

1839. YCL052C M9 cycle accumulation sec acc kar2p complex
   100 H2O + 100 ATP + YCL052C_M9_misf2 => 100 H+ + 100 phosphate + 100 ADP + YCL052C_M9_misfolding_acc  (endoplasmic reticulum)

1840. YCL069W_ERNG_NG_OSTC_complex ER N-glycosylation
   Glucose(3)Mannose(9)GlucoseNAc(2)-PP-dolichol + YCL069W => dolichyl phosphate + YCL069W_G3M9  (endoplasmic reticulum)

1841. YCL069W_ERNG_FLI_NG_Cwh41p_complex ER Glycan trimming I
   H2O + YCL069W_G3M9 => D-glucose + YCL069W_G2M9  (endoplasmic reticulum)

1842. YCL069W_ERNG_FLII_NG_Rot2p_complex ER Glycan trimming II
   H2O + YCL069W_G2M9 => D-glucose + YCL069W_G1M9  (endoplasmic reticulum)

1843. YCL069W_ERNG_FLIII_NG_Rot2p_complex ER Glycan trimming III
   H2O + YCL069W_G1M9 => D-glucose + YCL069W_M9  (endoplasmic reticulum)

1844. YCL069W_ERNG_FLIV_NG_Mns1p_complex ER demanosylation I
   H2O + YCL069W_M9 => D-mannose + YCL069W_M8  (endoplasmic reticulum)

1845. YCL069W_M8_COPII_TransM_ERGL1B_sec_Sec12p_Sar1p_Sec23p_Sec24p_Bet1p_Bos1p_complex Pre budding complex forming for soluble proteins
   H2O + GTP + YCL069W_M8 => H+ + phosphate + GDP + YCL069W_M8_COP_coated  (endoplasmic reticulum)

1846. YCL069W M9 ERAD misfold sec Kar2p complex
   11 H2O + 11 ATP + YCL069W_M9 => 11 H+ + 11 phosphate + 11 ADP + YCL069W_M9_misf  (endoplasmic reticulum)

1847. YCL069W M9 ERAD2B
   YCL069W_M9_misf => YCL069W_M9_misf_G1  (endoplasmic reticulum)

1848. YCL069W_M9_ER demanosylation_s_ERAD3A_sec_Mns1p_complex
   H2O + YCL069W_M9_misf_G1 => D-mannose + YCL069W_M9_misf_G2  (endoplasmic reticulum)

1849. YCL069W_M9_ERNG_FL_NG_Htm1p_Pdi1P complex ER demanosylation
   H2O + YCL069W_M9_misf_G2 => D-mannose + YCL069W_M9_misf_G3  (endoplasmic reticulum)

1850. YCL069W M9 GPImisfoldII
   YCL069W_M9_misf_G3 => YCL069W_M9_misf_G4  (endoplasmic reticulum)

1851. YCL069W_M9_Survaliancecplx formation of misfoled protein_Yos9p_Hrd3p_Hrd1p_Usa1p_Der1p
   YCL069W_M9_misf_G4 => YCL069W_M9_misf_G5  (endoplasmic reticulum)

1852. YCL069W M9 cycle accumulation
   YCL069W_M9_misf => YCL069W_M9_misf2  (endoplasmic reticulum)

1853. YCL069W M9 cycle accumulation sec acc kar2p complex
   110 H2O + 110 ATP + YCL069W_M9_misf2 => 110 H+ + 110 phosphate + 110 ADP + YCL069W_M9_misfolding_acc  (endoplasmic reticulum)

1854. YCR011C_ERNG_NG_OSTC_complex ER N-glycosylation
   5 Glucose(3)Mannose(9)GlucoseNAc(2)-PP-dolichol + YCR011C => 5 dolichyl phosphate + YCR011C_G3M9  (endoplasmic reticulum)

1855. YCR011C_ERNG_FLI_NG_Cwh41p_complex ER Glycan trimming I
   5 H2O + YCR011C_G3M9 => 5 D-glucose + YCR011C_G2M9  (endoplasmic reticulum)

1856. YCR011C_ERNG_FLII_NG_Rot2p_complex ER Glycan trimming II
   5 H2O + YCR011C_G2M9 => 5 D-glucose + YCR011C_G1M9  (endoplasmic reticulum)

1857. YCR011C_ERNG_FLIII_NG_Rot2p_complex ER Glycan trimming III
   5 H2O + YCR011C_G1M9 => 5 D-glucose + YCR011C_M9  (endoplasmic reticulum)

1858. YCR011C_ERNG_FLIV_NG_Mns1p_complex ER demanosylation I
   5 H2O + YCR011C_M9 => 5 D-mannose + YCR011C_M8  (endoplasmic reticulum)

1859. YCR011C_M8_COPII_TransM_ERGL1B_sec_Sec12p_Sar1p_Sec23p_Sec24p_Bet1p_Bos1p_complex Pre budding complex forming for soluble proteins
   H2O + GTP + YCR011C_M8 => H+ + phosphate + GDP + YCR011C_M8_COP_coated  (endoplasmic reticulum)

1860. YCR011C M9 ERAD misfold sec Kar2p complex
   26 H2O + 26 ATP + YCR011C_M9 => 26 H+ + 26 phosphate + 26 ADP + YCR011C_M9_misf  (endoplasmic reticulum)

1861. YCR011C M9 ERAD2B
   YCR011C_M9_misf => YCR011C_M9_misf_G1  (endoplasmic reticulum)

1862. YCR011C_M9_ER demanosylation_s_ERAD3A_sec_Mns1p_complex
   5 H2O + YCR011C_M9_misf_G1 => 5 D-mannose + YCR011C_M9_misf_G2  (endoplasmic reticulum)

1863. YCR011C_M9_ERNG_FL_NG_Htm1p_Pdi1P complex ER demanosylation
   5 H2O + YCR011C_M9_misf_G2 => 5 D-mannose + YCR011C_M9_misf_G3  (endoplasmic reticulum)

1864. YCR011C M9 GPImisfoldII
   YCR011C_M9_misf_G3 => YCR011C_M9_misf_G4  (endoplasmic reticulum)

1865. YCR011C_M9_Survaliancecplx formation of misfoled protein_Yos9p_Hrd3p_Hrd1p_Usa1p_Der1p
   YCR011C_M9_misf_G4 => YCR011C_M9_misf_G5  (endoplasmic reticulum)

1866. YCR011C M9 cycle accumulation
   YCR011C_M9_misf => YCR011C_M9_misf2  (endoplasmic reticulum)

1867. YCR011C M9 cycle accumulation sec acc kar2p complex
   260 H2O + 260 ATP + YCR011C_M9_misf2 => 260 H+ + 260 phosphate + 260 ADP + YCR011C_M9_misfolding_acc  (endoplasmic reticulum)

1868. YCR037C_ERNG_NG_OSTC_complex ER N-glycosylation
   3 Glucose(3)Mannose(9)GlucoseNAc(2)-PP-dolichol + YCR037C => 3 dolichyl phosphate + YCR037C_G3M9  (endoplasmic reticulum)

1869. YCR037C_ERNG_FLI_NG_Cwh41p_complex ER Glycan trimming I
   3 H2O + YCR037C_G3M9 => 3 D-glucose + YCR037C_G2M9  (endoplasmic reticulum)

1870. YCR037C_ERNG_FLII_NG_Rot2p_complex ER Glycan trimming II
   3 H2O + YCR037C_G2M9 => 3 D-glucose + YCR037C_G1M9  (endoplasmic reticulum)

1871. YCR037C_ERNG_FLIII_NG_Rot2p_complex ER Glycan trimming III
   3 H2O + YCR037C_G1M9 => 3 D-glucose + YCR037C_M9  (endoplasmic reticulum)

1872. YCR037C_ERNG_FLIV_NG_Mns1p_complex ER demanosylation I
   3 H2O + YCR037C_M9 => 3 D-mannose + YCR037C_M8  (endoplasmic reticulum)

1873. YCR037C_M8_COPII_TransM_ERGL1B_sec_Sec12p_Sar1p_Sec23p_Sec24p_Bet1p_Bos1p_complex Pre budding complex forming for soluble proteins
   H2O + GTP + YCR037C_M8 => H+ + phosphate + GDP + YCR037C_M8_COP_coated  (endoplasmic reticulum)

1874. YCR037C M9 ERAD misfold sec Kar2p complex
   23 H2O + 23 ATP + YCR037C_M9 => 23 H+ + 23 phosphate + 23 ADP + YCR037C_M9_misf  (endoplasmic reticulum)

1875. YCR037C M9 ERAD2B
   YCR037C_M9_misf => YCR037C_M9_misf_G1  (endoplasmic reticulum)

1876. YCR037C_M9_ER demanosylation_s_ERAD3A_sec_Mns1p_complex
   3 H2O + YCR037C_M9_misf_G1 => 3 D-mannose + YCR037C_M9_misf_G2  (endoplasmic reticulum)

1877. YCR037C_M9_ERNG_FL_NG_Htm1p_Pdi1P complex ER demanosylation
   3 H2O + YCR037C_M9_misf_G2 => 3 D-mannose + YCR037C_M9_misf_G3  (endoplasmic reticulum)

1878. YCR037C M9 GPImisfoldII
   YCR037C_M9_misf_G3 => YCR037C_M9_misf_G4  (endoplasmic reticulum)

1879. YCR037C_M9_Survaliancecplx formation of misfoled protein_Yos9p_Hrd3p_Hrd1p_Usa1p_Der1p
   YCR037C_M9_misf_G4 => YCR037C_M9_misf_G5  (endoplasmic reticulum)

1880. YCR037C M9 cycle accumulation
   YCR037C_M9_misf => YCR037C_M9_misf2  (endoplasmic reticulum)

1881. YCR037C M9 cycle accumulation sec acc kar2p complex
   230 H2O + 230 ATP + YCR037C_M9_misf2 => 230 H+ + 230 phosphate + 230 ADP + YCR037C_M9_misfolding_acc  (endoplasmic reticulum)

1882. YCR068W_ERNG_NG_OSTC_complex ER N-glycosylation
   3 Glucose(3)Mannose(9)GlucoseNAc(2)-PP-dolichol + YCR068W => 3 dolichyl phosphate + YCR068W_G3M9  (endoplasmic reticulum)

1883. YCR068W_ERNG_FLI_NG_Cwh41p_complex ER Glycan trimming I
   3 H2O + YCR068W_G3M9 => 3 D-glucose + YCR068W_G2M9  (endoplasmic reticulum)

1884. YCR068W_ERNG_FLII_NG_Rot2p_complex ER Glycan trimming II
   3 H2O + YCR068W_G2M9 => 3 D-glucose + YCR068W_G1M9  (endoplasmic reticulum)

1885. YCR068W_ERNG_FLIII_NG_Rot2p_complex ER Glycan trimming III
   3 H2O + YCR068W_G1M9 => 3 D-glucose + YCR068W_M9  (endoplasmic reticulum)

1886. YCR068W_ERNG_FLIV_NG_Mns1p_complex ER demanosylation I
   3 H2O + YCR068W_M9 => 3 D-mannose + YCR068W_M8  (endoplasmic reticulum)

1887. YCR068W_M8_COPII_TransM_ERGL1B_sec_Sec12p_Sar1p_Sec23p_Sec24p_Bet1p_Bos1p_complex Pre budding complex forming for soluble proteins
   H2O + GTP + YCR068W_M8 => H+ + phosphate + GDP + YCR068W_M8_COP_coated  (endoplasmic reticulum)

1888. YCR068W M9 ERAD misfold sec Kar2p complex
   13 H2O + 13 ATP + YCR068W_M9 => 13 H+ + 13 phosphate + 13 ADP + YCR068W_M9_misf  (endoplasmic reticulum)

1889. YCR068W M9 ERAD2B
   YCR068W_M9_misf => YCR068W_M9_misf_G1  (endoplasmic reticulum)

1890. YCR068W_M9_ER demanosylation_s_ERAD3A_sec_Mns1p_complex
   3 H2O + YCR068W_M9_misf_G1 => 3 D-mannose + YCR068W_M9_misf_G2  (endoplasmic reticulum)

1891. YCR068W_M9_ERNG_FL_NG_Htm1p_Pdi1P complex ER demanosylation
   3 H2O + YCR068W_M9_misf_G2 => 3 D-mannose + YCR068W_M9_misf_G3  (endoplasmic reticulum)

1892. YCR068W M9 GPImisfoldII
   YCR068W_M9_misf_G3 => YCR068W_M9_misf_G4  (endoplasmic reticulum)

1893. YCR068W M9 sec Cue1p Ubc6p Ubc7p Hrd1p Hrd3p Der1p complex
   YCR068W_M9_misf_G4 => YCR068W_M9_misf_G5  (endoplasmic reticulum)

1894. YCR068W M9 ERADM2 sec Cue1p Ubc6p Ubc7p Doa10p complex
   YCR068W_M9_misf_G4 => YCR068W_M9_misf_G5  (endoplasmic reticulum)

1895. YCR068W M9 cycle accumulation
   YCR068W_M9_misf => YCR068W_M9_misf2  (endoplasmic reticulum)

1896. YCR068W M9 cycle accumulation sec acc kar2p complex
   130 H2O + 130 ATP + YCR068W_M9_misf2 => 130 H+ + 130 phosphate + 130 ADP + YCR068W_M9_misfolding_acc  (endoplasmic reticulum)

1897. YCR075C_ERNG_NG_OSTC_complex ER N-glycosylation
   Glucose(3)Mannose(9)GlucoseNAc(2)-PP-dolichol + YCR075C => dolichyl phosphate + YCR075C_G3M9  (endoplasmic reticulum)

1898. YCR075C_ERNG_FLI_NG_Cwh41p_complex ER Glycan trimming I
   H2O + YCR075C_G3M9 => D-glucose + YCR075C_G2M9  (endoplasmic reticulum)

1899. YCR075C_ERNG_FLII_NG_Rot2p_complex ER Glycan trimming II
   H2O + YCR075C_G2M9 => D-glucose + YCR075C_G1M9  (endoplasmic reticulum)

1900. YCR075C_ERNG_FLIII_NG_Rot2p_complex ER Glycan trimming III
   H2O + YCR075C_G1M9 => D-glucose + YCR075C_M9  (endoplasmic reticulum)

1901. YCR075C_ERNG_FLIV_NG_Mns1p_complex ER demanosylation I
   H2O + YCR075C_M9 => D-mannose + YCR075C_M8  (endoplasmic reticulum)

1902. YCR075C_M8_COPII_TransM_ERGL1B_sec_Sec12p_Sar1p_Sec23p_Sec24p_Bet1p_Bos1p_complex Pre budding complex forming for soluble proteins
   H2O + GTP + YCR075C_M8 => H+ + phosphate + GDP + YCR075C_M8_COP_coated  (endoplasmic reticulum)

1903. YCR075C M9 ERAD misfold sec Kar2p complex
   7 H2O + 7 ATP + YCR075C_M9 => 7 H+ + 7 phosphate + 7 ADP + YCR075C_M9_misf  (endoplasmic reticulum)

1904. YCR075C M9 ERAD2B
   YCR075C_M9_misf => YCR075C_M9_misf_G1  (endoplasmic reticulum)

1905. YCR075C_M9_ER demanosylation_s_ERAD3A_sec_Mns1p_complex
   H2O + YCR075C_M9_misf_G1 => D-mannose + YCR075C_M9_misf_G2  (endoplasmic reticulum)

1906. YCR075C_M9_ERNG_FL_NG_Htm1p_Pdi1P complex ER demanosylation
   H2O + YCR075C_M9_misf_G2 => D-mannose + YCR075C_M9_misf_G3  (endoplasmic reticulum)

1907. YCR075C M9 GPImisfoldII
   YCR075C_M9_misf_G3 => YCR075C_M9_misf_G4  (endoplasmic reticulum)

1908. YCR075C M9 sec Cue1p Ubc6p Ubc7p Hrd1p Hrd3p Der1p complex
   YCR075C_M9_misf_G4 => YCR075C_M9_misf_G5  (endoplasmic reticulum)

1909. YCR075C M9 ERADM2 sec Cue1p Ubc6p Ubc7p Doa10p complex
   YCR075C_M9_misf_G4 => YCR075C_M9_misf_G5  (endoplasmic reticulum)

1910. YCR075C M9 cycle accumulation
   YCR075C_M9_misf => YCR075C_M9_misf2  (endoplasmic reticulum)

1911. YCR075C M9 cycle accumulation sec acc kar2p complex
   70 H2O + 70 ATP + YCR075C_M9_misf2 => 70 H+ + 70 phosphate + 70 ADP + YCR075C_M9_misfolding_acc  (endoplasmic reticulum)

1912. YCR098C_ERNG_NG_OSTC_complex ER N-glycosylation
   Glucose(3)Mannose(9)GlucoseNAc(2)-PP-dolichol + YCR098C => dolichyl phosphate + YCR098C_G3M9  (endoplasmic reticulum)

1913. YCR098C_ERNG_FLI_NG_Cwh41p_complex ER Glycan trimming I
   H2O + YCR098C_G3M9 => D-glucose + YCR098C_G2M9  (endoplasmic reticulum)

1914. YCR098C_ERNG_FLII_NG_Rot2p_complex ER Glycan trimming II
   H2O + YCR098C_G2M9 => D-glucose + YCR098C_G1M9  (endoplasmic reticulum)

1915. YCR098C_ERNG_FLIII_NG_Rot2p_complex ER Glycan trimming III
   H2O + YCR098C_G1M9 => D-glucose + YCR098C_M9  (endoplasmic reticulum)

1916. YCR098C_ERNG_FLIV_NG_Mns1p_complex ER demanosylation I
   H2O + YCR098C_M9 => D-mannose + YCR098C_M8  (endoplasmic reticulum)

1917. YCR098C_M8_COPII_TransM_ERGL1B_sec_Sec12p_Sar1p_Sec23p_Sec24p_Bet1p_Bos1p_complex Pre budding complex forming for soluble proteins
   H2O + GTP + YCR098C_M8 => H+ + phosphate + GDP + YCR098C_M8_COP_coated  (endoplasmic reticulum)

1918. YCR098C M9 ERAD misfold sec Kar2p complex
   13 H2O + 13 ATP + YCR098C_M9 => 13 H+ + 13 phosphate + 13 ADP + YCR098C_M9_misf  (endoplasmic reticulum)

1919. YCR098C M9 ERAD2B
   YCR098C_M9_misf => YCR098C_M9_misf_G1  (endoplasmic reticulum)

1920. YCR098C_M9_ER demanosylation_s_ERAD3A_sec_Mns1p_complex
   H2O + YCR098C_M9_misf_G1 => D-mannose + YCR098C_M9_misf_G2  (endoplasmic reticulum)

1921. YCR098C_M9_ERNG_FL_NG_Htm1p_Pdi1P complex ER demanosylation
   H2O + YCR098C_M9_misf_G2 => D-mannose + YCR098C_M9_misf_G3  (endoplasmic reticulum)

1922. YCR098C M9 GPImisfoldII
   YCR098C_M9_misf_G3 => YCR098C_M9_misf_G4  (endoplasmic reticulum)

1923. YCR098C_M9_Survaliancecplx formation of misfoled protein_Yos9p_Hrd3p_Hrd1p_Usa1p_Der1p
   YCR098C_M9_misf_G4 => YCR098C_M9_misf_G5  (endoplasmic reticulum)

1924. YCR098C M9 cycle accumulation
   YCR098C_M9_misf => YCR098C_M9_misf2  (endoplasmic reticulum)

1925. YCR098C M9 cycle accumulation sec acc kar2p complex
   130 H2O + 130 ATP + YCR098C_M9_misf2 => 130 H+ + 130 phosphate + 130 ADP + YCR098C_M9_misfolding_acc  (endoplasmic reticulum)

1926. YDL024C_ERNG_NG_OSTC_complex ER N-glycosylation
   11 Glucose(3)Mannose(9)GlucoseNAc(2)-PP-dolichol + YDL024C => 11 dolichyl phosphate + YDL024C_G3M9  (endoplasmic reticulum)

1927. YDL024C_ERNG_FLI_NG_Cwh41p_complex ER Glycan trimming I
   11 H2O + YDL024C_G3M9 => 11 D-glucose + YDL024C_G2M9  (endoplasmic reticulum)

1928. YDL024C_ERNG_FLII_NG_Rot2p_complex ER Glycan trimming II
   11 H2O + YDL024C_G2M9 => 11 D-glucose + YDL024C_G1M9  (endoplasmic reticulum)

1929. YDL024C_ERNG_FLIII_NG_Rot2p_complex ER Glycan trimming III
   11 H2O + YDL024C_G1M9 => 11 D-glucose + YDL024C_M9  (endoplasmic reticulum)

1930. YDL024C_ERNG_FLIV_NG_Mns1p_complex ER demanosylation I
   11 H2O + YDL024C_M9 => 11 D-mannose + YDL024C_M8  (endoplasmic reticulum)

1931. YDL024C_M8_s_COPII_normal_ERGL1A_sec_Sec12p_Sar1p_Sec23p_Sec24p_Erv29p_Bet1p_Bos1p_complex Pre budding complex forming for soluble proteins
   H2O + GTP + YDL024C_M8 => H+ + phosphate + GDP + YDL024C_M8_COP_coated  (endoplasmic reticulum)

1932. YDL024C M9 ERAD misfold sec Kar2p complex
   12 H2O + 12 ATP + YDL024C_M9 => 12 H+ + 12 phosphate + 12 ADP + YDL024C_M9_misf  (endoplasmic reticulum)

1933. YDL024C M9 ERAD2B
   YDL024C_M9_misf => YDL024C_M9_misf_G1  (endoplasmic reticulum)

1934. YDL024C_M9_ER demanosylation_s_ERAD3A_sec_Mns1p_complex
   11 H2O + YDL024C_M9_misf_G1 => 11 D-mannose + YDL024C_M9_misf_G2  (endoplasmic reticulum)

1935. YDL024C_M9_ERNG_FL_NG_Htm1p_Pdi1P complex ER demanosylation
   11 H2O + YDL024C_M9_misf_G2 => 11 D-mannose + YDL024C_M9_misf_G3  (endoplasmic reticulum)

1936. YDL024C M9 GPImisfoldII
   YDL024C_M9_misf_G3 => YDL024C_M9_misf_G4  (endoplasmic reticulum)

1937. YDL024C_M9_Survaliancecplx formation of misfoled protein_Yos9p_Hrd3p_Hrd1p_Usa1p_Der1p
   YDL024C_M9_misf_G4 => YDL024C_M9_misf_G5  (endoplasmic reticulum)

1938. YDL024C M9 cycle accumulation
   YDL024C_M9_misf => YDL024C_M9_misf2  (endoplasmic reticulum)

1939. YDL024C M9 cycle accumulation sec acc kar2p complex
   120 H2O + 120 ATP + YDL024C_M9_misf2 => 120 H+ + 120 phosphate + 120 ADP + YDL024C_M9_misfolding_acc  (endoplasmic reticulum)

1940. YDL093W_ERNG_NG_OSTC_complex ER N-glycosylation
   4 Glucose(3)Mannose(9)GlucoseNAc(2)-PP-dolichol + YDL093W => 4 dolichyl phosphate + YDL093W_G3M9  (endoplasmic reticulum)

1941. YDL093W_ERNG_FLI_NG_Cwh41p_complex ER Glycan trimming I
   4 H2O + YDL093W_G3M9 => 4 D-glucose + YDL093W_G2M9  (endoplasmic reticulum)

1942. YDL093W_ERNG_FLII_NG_Rot2p_complex ER Glycan trimming II
   4 H2O + YDL093W_G2M9 => 4 D-glucose + YDL093W_G1M9  (endoplasmic reticulum)

1943. YDL093W_ERNG_FLIII_NG_Rot2p_complex ER Glycan trimming III
   4 H2O + YDL093W_G1M9 => 4 D-glucose + YDL093W_M9  (endoplasmic reticulum)

1944. YDL093W_ERNG_FLIV_NG_Mns1p_complex ER demanosylation I
   4 H2O + YDL093W_M9 => 4 D-mannose + YDL093W_M8  (endoplasmic reticulum)

1945. YDL093W_M8_COPII_TransM_ERGL1B_sec_Sec12p_Sar1p_Sec23p_Sec24p_Bet1p_Bos1p_complex Pre budding complex forming for soluble proteins
   H2O + GTP + YDL093W_M8 => H+ + phosphate + GDP + YDL093W_M8_COP_coated  (endoplasmic reticulum)

1946. YDL093W M9 ERAD misfold sec Kar2p complex
   19 H2O + 19 ATP + YDL093W_M9 => 19 H+ + 19 phosphate + 19 ADP + YDL093W_M9_misf  (endoplasmic reticulum)

1947. YDL093W M9 ERAD2B
   YDL093W_M9_misf => YDL093W_M9_misf_G1  (endoplasmic reticulum)

1948. YDL093W_M9_ER demanosylation_s_ERAD3A_sec_Mns1p_complex
   4 H2O + YDL093W_M9_misf_G1 => 4 D-mannose + YDL093W_M9_misf_G2  (endoplasmic reticulum)

1949. YDL093W_M9_ERNG_FL_NG_Htm1p_Pdi1P complex ER demanosylation
   4 H2O + YDL093W_M9_misf_G2 => 4 D-mannose + YDL093W_M9_misf_G3  (endoplasmic reticulum)

1950. YDL093W M9 GPImisfoldII
   YDL093W_M9_misf_G3 => YDL093W_M9_misf_G4  (endoplasmic reticulum)

1951. YDL093W M9 sec Cue1p Ubc6p Ubc7p Hrd1p Hrd3p Der1p complex
   YDL093W_M9_misf_G4 => YDL093W_M9_misf_G5  (endoplasmic reticulum)

1952. YDL093W M9 ERADM2 sec Cue1p Ubc6p Ubc7p Doa10p complex
   YDL093W_M9_misf_G4 => YDL093W_M9_misf_G5  (endoplasmic reticulum)

1953. YDL093W M9 cycle accumulation
   YDL093W_M9_misf => YDL093W_M9_misf2  (endoplasmic reticulum)

1954. YDL093W M9 cycle accumulation sec acc kar2p complex
   190 H2O + 190 ATP + YDL093W_M9_misf2 => 190 H+ + 190 phosphate + 190 ADP + YDL093W_M9_misfolding_acc  (endoplasmic reticulum)

1955. YDL095W_ERNG_NG_OSTC_complex ER N-glycosylation
   3 Glucose(3)Mannose(9)GlucoseNAc(2)-PP-dolichol + YDL095W => 3 dolichyl phosphate + YDL095W_G3M9  (endoplasmic reticulum)

1956. YDL095W_ERNG_FLI_NG_Cwh41p_complex ER Glycan trimming I
   3 H2O + YDL095W_G3M9 => 3 D-glucose + YDL095W_G2M9  (endoplasmic reticulum)

1957. YDL095W_ERNG_FLII_NG_Rot2p_complex ER Glycan trimming II
   3 H2O + YDL095W_G2M9 => 3 D-glucose + YDL095W_G1M9  (endoplasmic reticulum)

1958. YDL095W_ERNG_FLIII_NG_Rot2p_complex ER Glycan trimming III
   3 H2O + YDL095W_G1M9 => 3 D-glucose + YDL095W_M9  (endoplasmic reticulum)

1959. YDL095W_ERNG_FLIV_NG_Mns1p_complex ER demanosylation I
   3 H2O + YDL095W_M9 => 3 D-mannose + YDL095W_M8  (endoplasmic reticulum)

1960. YDL095W_M8_COPII_TransM_ERGL1B_sec_Sec12p_Sar1p_Sec23p_Sec24p_Bet1p_Bos1p_complex Pre budding complex forming for soluble proteins
   H2O + GTP + YDL095W_M8 => H+ + phosphate + GDP + YDL095W_M8_COP_coated  (endoplasmic reticulum)

1961. YDL095W M9 ERAD misfold sec Kar2p complex
   20 H2O + 20 ATP + YDL095W_M9 => 20 H+ + 20 phosphate + 20 ADP + YDL095W_M9_misf  (endoplasmic reticulum)

1962. YDL095W M9 ERAD2B
   YDL095W_M9_misf => YDL095W_M9_misf_G1  (endoplasmic reticulum)

1963. YDL095W_M9_ER demanosylation_s_ERAD3A_sec_Mns1p_complex
   3 H2O + YDL095W_M9_misf_G1 => 3 D-mannose + YDL095W_M9_misf_G2  (endoplasmic reticulum)

1964. YDL095W_M9_ERNG_FL_NG_Htm1p_Pdi1P complex ER demanosylation
   3 H2O + YDL095W_M9_misf_G2 => 3 D-mannose + YDL095W_M9_misf_G3  (endoplasmic reticulum)

1965. YDL095W M9 GPImisfoldII
   YDL095W_M9_misf_G3 => YDL095W_M9_misf_G4  (endoplasmic reticulum)

1966. YDL095W M9 sec Cue1p Ubc6p Ubc7p Hrd1p Hrd3p Der1p complex
   YDL095W_M9_misf_G4 => YDL095W_M9_misf_G5  (endoplasmic reticulum)

1967. YDL095W M9 ERADM2 sec Cue1p Ubc6p Ubc7p Doa10p complex
   YDL095W_M9_misf_G4 => YDL095W_M9_misf_G5  (endoplasmic reticulum)

1968. YDL095W M9 cycle accumulation
   YDL095W_M9_misf => YDL095W_M9_misf2  (endoplasmic reticulum)

1969. YDL095W M9 cycle accumulation sec acc kar2p complex
   200 H2O + 200 ATP + YDL095W_M9_misf2 => 200 H+ + 200 phosphate + 200 ADP + YDL095W_M9_misfolding_acc  (endoplasmic reticulum)

1970. YDR261C_ERNG_NG_OSTC_complex ER N-glycosylation
   15 Glucose(3)Mannose(9)GlucoseNAc(2)-PP-dolichol + YDR261C => 15 dolichyl phosphate + YDR261C_G3M9  (endoplasmic reticulum)

1971. YDR261C_ERNG_FLI_NG_Cwh41p_complex ER Glycan trimming I
   15 H2O + YDR261C_G3M9 => 15 D-glucose + YDR261C_G2M9  (endoplasmic reticulum)

1972. YDR261C_ERNG_FLII_NG_Rot2p_complex ER Glycan trimming II
   15 H2O + YDR261C_G2M9 => 15 D-glucose + YDR261C_G1M9  (endoplasmic reticulum)

1973. YDR261C_ERNG_FLIII_NG_Rot2p_complex ER Glycan trimming III
   15 H2O + YDR261C_G1M9 => 15 D-glucose + YDR261C_M9  (endoplasmic reticulum)

1974. YDR261C_ERNG_FLIV_NG_Mns1p_complex ER demanosylation I
   15 H2O + YDR261C_M9 => 15 D-mannose + YDR261C_M8  (endoplasmic reticulum)

1975. YDR261C_M8_s_COPII_normal_ERGL1A_sec_Sec12p_Sar1p_Sec23p_Sec24p_Erv29p_Bet1p_Bos1p_complex Pre budding complex forming for soluble proteins
   H2O + GTP + YDR261C_M8 => H+ + phosphate + GDP + YDR261C_M8_COP_coated  (endoplasmic reticulum)

1976. YDR261C M9 ERAD misfold sec Kar2p complex
   14 H2O + 14 ATP + YDR261C_M9 => 14 H+ + 14 phosphate + 14 ADP + YDR261C_M9_misf  (endoplasmic reticulum)

1977. YDR261C M9 ERAD2B
   YDR261C_M9_misf => YDR261C_M9_misf_G1  (endoplasmic reticulum)

1978. YDR261C_M9_ER demanosylation_s_ERAD3A_sec_Mns1p_complex
   15 H2O + YDR261C_M9_misf_G1 => 15 D-mannose + YDR261C_M9_misf_G2  (endoplasmic reticulum)

1979. YDR261C_M9_ERNG_FL_NG_Htm1p_Pdi1P complex ER demanosylation
   15 H2O + YDR261C_M9_misf_G2 => 15 D-mannose + YDR261C_M9_misf_G3  (endoplasmic reticulum)

1980. YDR261C M9 GPImisfoldII
   YDR261C_M9_misf_G3 => YDR261C_M9_misf_G4  (endoplasmic reticulum)

1981. YDR261C_M9_Survaliancecplx formation of misfoled protein_Yos9p_Hrd3p_Hrd1p_Usa1p_Der1p
   YDR261C_M9_misf_G4 => YDR261C_M9_misf_G5  (endoplasmic reticulum)

1982. YDR261C M9 cycle accumulation
   YDR261C_M9_misf => YDR261C_M9_misf2  (endoplasmic reticulum)

1983. YDR261C M9 cycle accumulation sec acc kar2p complex
   140 H2O + 140 ATP + YDR261C_M9_misf2 => 140 H+ + 140 phosphate + 140 ADP + YDR261C_M9_misfolding_acc  (endoplasmic reticulum)

1984. YDR342C_ERNG_NG_OSTC_complex ER N-glycosylation
   2 Glucose(3)Mannose(9)GlucoseNAc(2)-PP-dolichol + YDR342C => 2 dolichyl phosphate + YDR342C_G3M9  (endoplasmic reticulum)

1985. YDR342C_ERNG_FLI_NG_Cwh41p_complex ER Glycan trimming I
   2 H2O + YDR342C_G3M9 => 2 D-glucose + YDR342C_G2M9  (endoplasmic reticulum)

1986. YDR342C_ERNG_FLII_NG_Rot2p_complex ER Glycan trimming II
   2 H2O + YDR342C_G2M9 => 2 D-glucose + YDR342C_G1M9  (endoplasmic reticulum)

1987. YDR342C_ERNG_FLIII_NG_Rot2p_complex ER Glycan trimming III
   2 H2O + YDR342C_G1M9 => 2 D-glucose + YDR342C_M9  (endoplasmic reticulum)

1988. YDR342C_ERNG_FLIV_NG_Mns1p_complex ER demanosylation I
   2 H2O + YDR342C_M9 => 2 D-mannose + YDR342C_M8  (endoplasmic reticulum)

1989. YDR342C_M8_COPII_TransM_ERGL1B_sec_Sec12p_Sar1p_Sec23p_Sec24p_Bet1p_Bos1p_complex Pre budding complex forming for soluble proteins
   H2O + GTP + YDR342C_M8 => H+ + phosphate + GDP + YDR342C_M8_COP_coated  (endoplasmic reticulum)

1990. YDR342C M9 ERAD misfold sec Kar2p complex
   14 H2O + 14 ATP + YDR342C_M9 => 14 H+ + 14 phosphate + 14 ADP + YDR342C_M9_misf  (endoplasmic reticulum)

1991. YDR342C M9 ERAD2B
   YDR342C_M9_misf => YDR342C_M9_misf_G1  (endoplasmic reticulum)

1992. YDR342C_M9_ER demanosylation_s_ERAD3A_sec_Mns1p_complex
   2 H2O + YDR342C_M9_misf_G1 => 2 D-mannose + YDR342C_M9_misf_G2  (endoplasmic reticulum)

1993. YDR342C_M9_ERNG_FL_NG_Htm1p_Pdi1P complex ER demanosylation
   2 H2O + YDR342C_M9_misf_G2 => 2 D-mannose + YDR342C_M9_misf_G3  (endoplasmic reticulum)

1994. YDR342C M9 GPImisfoldII
   YDR342C_M9_misf_G3 => YDR342C_M9_misf_G4  (endoplasmic reticulum)

1995. YDR342C_M9_Survaliancecplx formation of misfoled protein_Yos9p_Hrd3p_Hrd1p_Usa1p_Der1p
   YDR342C_M9_misf_G4 => YDR342C_M9_misf_G5  (endoplasmic reticulum)

1996. YDR342C M9 cycle accumulation
   YDR342C_M9_misf => YDR342C_M9_misf2  (endoplasmic reticulum)

1997. YDR342C M9 cycle accumulation sec acc kar2p complex
   140 H2O + 140 ATP + YDR342C_M9_misf2 => 140 H+ + 140 phosphate + 140 ADP + YDR342C_M9_misfolding_acc  (endoplasmic reticulum)

1998. YDR343C_ERNG_NG_OSTC_complex ER N-glycosylation
   2 Glucose(3)Mannose(9)GlucoseNAc(2)-PP-dolichol + YDR343C => 2 dolichyl phosphate + YDR343C_G3M9  (endoplasmic reticulum)

1999. YDR343C_ERNG_FLI_NG_Cwh41p_complex ER Glycan trimming I
   2 H2O + YDR343C_G3M9 => 2 D-glucose + YDR343C_G2M9  (endoplasmic reticulum)

2000. YDR343C_ERNG_FLII_NG_Rot2p_complex ER Glycan trimming II
   2 H2O + YDR343C_G2M9 => 2 D-glucose + YDR343C_G1M9  (endoplasmic reticulum)

2001. YDR343C_ERNG_FLIII_NG_Rot2p_complex ER Glycan trimming III
   2 H2O + YDR343C_G1M9 => 2 D-glucose + YDR343C_M9  (endoplasmic reticulum)

2002. YDR343C_ERNG_FLIV_NG_Mns1p_complex ER demanosylation I
   2 H2O + YDR343C_M9 => 2 D-mannose + YDR343C_M8  (endoplasmic reticulum)

2003. YDR343C_M8_COPII_TransM_ERGL1B_sec_Sec12p_Sar1p_Sec23p_Sec24p_Bet1p_Bos1p_complex Pre budding complex forming for soluble proteins
   H2O + GTP + YDR343C_M8 => H+ + phosphate + GDP + YDR343C_M8_COP_coated  (endoplasmic reticulum)

2004. YDR343C M9 ERAD misfold sec Kar2p complex
   14 H2O + 14 ATP + YDR343C_M9 => 14 H+ + 14 phosphate + 14 ADP + YDR343C_M9_misf  (endoplasmic reticulum)

2005. YDR343C M9 ERAD2B
   YDR343C_M9_misf => YDR343C_M9_misf_G1  (endoplasmic reticulum)

2006. YDR343C_M9_ER demanosylation_s_ERAD3A_sec_Mns1p_complex
   2 H2O + YDR343C_M9_misf_G1 => 2 D-mannose + YDR343C_M9_misf_G2  (endoplasmic reticulum)

2007. YDR343C_M9_ERNG_FL_NG_Htm1p_Pdi1P complex ER demanosylation
   2 H2O + YDR343C_M9_misf_G2 => 2 D-mannose + YDR343C_M9_misf_G3  (endoplasmic reticulum)

2008. YDR343C M9 GPImisfoldII
   YDR343C_M9_misf_G3 => YDR343C_M9_misf_G4  (endoplasmic reticulum)

2009. YDR343C_M9_Survaliancecplx formation of misfoled protein_Yos9p_Hrd3p_Hrd1p_Usa1p_Der1p
   YDR343C_M9_misf_G4 => YDR343C_M9_misf_G5  (endoplasmic reticulum)